One subsystem of Eggerthella_lenta_DSM11863 (turnbaughlab/2022_Elenta_metabolicReconstructions), a genome-scale metabolic model of Eggerthella lenta: 25 reactions and 26 genes.

1. (R)-2,3-Dihydroxy-3-methylpentanoate:NADP+ oxidoreductase
   (R)-2,3-Dihydroxy-3-methylpentanoate + Nicotinamide adenine dinucleotide phosphate ⇌ (R)-3-Hydroxy-3-methyl-2-oxopentanoate + proton + Nicotinamide adenine dinucleotide phosphate - reduced  (cytosol)
   Genes: (Eggerthella_lenta_DSM11863.CDS.1715 or Eggerthella_lenta_DSM11863.CDS.1715_CDS) or (Eggerthella_lenta_DSM11863.CDS.1715_CDS or Eggerthella_lenta_DSM11863.CDS.1715)

2. (S)-2-Aceto-2-hydroxybutanoate isomerase
   (S)-2-Aceto-2-hydroxybutanoate ⇌ (R)-3-Hydroxy-3-methyl-2-oxopentanoate  (cytosol)
   Genes: (Eggerthella_lenta_DSM11863.CDS.1715_CDS or Eggerthella_lenta_DSM11863.CDS.1715) or (Eggerthella_lenta_DSM11863.CDS.1715 or Eggerthella_lenta_DSM11863.CDS.1715_CDS)

3. acyl-CoA dehydrogenase (Isobutiryl-CoA), EC 1.3.99.2
   2 isobutyryl-CoA(4-) + O2 → 2 2-Methylprop-2-enoyl-CoA + 2 Water  (cytosol)
   Genes: Eggerthella_lenta_DSM11863.CDS.1741 or Eggerthella_lenta_DSM11863.CDS.1741_CDS

4. (2S)-alpha-Leucine 2,3-aminomutase
   L-leucine ⇌ (3R)-beta-Leucine  (cytosol)
   Genes: Eggerthella_lenta_DSM11863.CDS.2061_CDS or Eggerthella_lenta_DSM11863.CDS.2061

5. dihydroxy-acid dehydratase (2,3-dihydroxy-3-methylbutanoate), EC 4.2.1.9
   (R)-2,3-Dihydroxy-3-methylbutanoate → 3-methyl-2-oxobutanoate + Water  (cytosol)
   Genes: Eggerthella_lenta_DSM11863.CDS.1712_CDS or Eggerthella_lenta_DSM11863.CDS.1712

6. 3-methyl-2-oxobutanoate synthase
   3-Carboxy-3-hydroxy-4-methylpentanoate + Coenzyme A + proton ⇌ 3-methyl-2-oxobutanoate + Acetyl-CoA + Water  (cytosol)
   Genes: Eggerthella_lenta_DSM11863.CDS.1725_CDS or Eggerthella_lenta_DSM11863.CDS.1725

7. Valine Transaminase, EC 2.6.1.42, 2.6.1.6
   2-Oxoglutarate + L-valine ⇌ 3-methyl-2-oxobutanoate + L-glutamate  (cytosol)
   Genes: Eggerthella_lenta_DSM11863.CDS.1595_CDS or Eggerthella_lenta_DSM11863.CDS.1595

8. Isoleucine Transaminase, EC 2.6.1.42
   2-Oxoglutarate + L-isoleucine ⇌ 3-methyl-2-oxopentanoate + L-glutamate  (cytosol)
   Genes: Eggerthella_lenta_DSM11863.CDS.1595 or Eggerthella_lenta_DSM11863.CDS.1595_CDS

9. 2-oxoisovalerate dehydrogenase (acylating; 3-methyl-2-oxopentanoate), EC 1.2.1, 1.2.1.25
   3-methyl-2-oxopentanoate + Coenzyme A + Nicotinamide adenine dinucleotide → 2-methylbutanoyl-CoA(4-) + carbon dioxide + Nicotinamide adenine dinucleotide - reduced  (cytosol)

10. (S)-2-methylbutanoyl-CoA:oxygen 2,3-oxidoreductase, EC 1.3.99.2
   2 2-methylbutanoyl-CoA(4-) + O2 → 2 2-methylcrotonoyl-CoA(4-) + 2 Water  (cytosol)
   Genes: Eggerthella_lenta_DSM11863.CDS.1741_CDS or Eggerthella_lenta_DSM11863.CDS.1741

11. Leucine Transaminase, EC 2.6.1.42, 2.6.1.6, 2.6.1.67
   2-Oxoglutarate + L-leucine ⇌ 4-methyl-2-oxopentanoate + L-glutamate  (cytosol)
   Genes: Eggerthella_lenta_DSM11863.CDS.1595 or Eggerthella_lenta_DSM11863.CDS.1595_CDS

12. 2-oxoisovalerate dehydrogenase (acylating; 4-methyl-2-oxopentaoate), EC 1.2.1, 1.2.1.25
   4-methyl-2-oxopentanoate + Coenzyme A + Nicotinamide adenine dinucleotide ⇌ carbon dioxide + Isovaleryl-CoA + Nicotinamide adenine dinucleotide - reduced  (cytosol)

13. Dihydroxy-acid dehydratase (2,3-dihydroxy-3-methylpentanoate), EC 4.2.1.9
   (R)-2,3-Dihydroxy-3-methylpentanoate → 3-methyl-2-oxopentanoate + Water  (cytosol)
   Genes: Eggerthella_lenta_DSM11863.CDS.1712 or Eggerthella_lenta_DSM11863.CDS.1712_CDS

14. (2R,3S)-3-methylmalate:NAD+ oxidoreductase
   D-erythro-3-Methylmalate + Nicotinamide adenine dinucleotide → 2-Oxobutanoate + carbon dioxide + Nicotinamide adenine dinucleotide - reduced  (cytosol)
   Genes: Eggerthella_lenta_DSM11863.CDS.3218_CDS or Eggerthella_lenta_DSM11863.CDS.3218

15. (S)-2-Aceto-2-hydroxybutanoate pyruvate-lyase (carboxylating)
   2-Oxobutanoate + Hydroxy ethyl Thiamin diphosphate ⇌ (S)-2-Aceto-2-hydroxybutanoate + Thiamine diphosphate  (cytosol)
   Genes: (Eggerthella_lenta_DSM11863.CDS.1714 or Eggerthella_lenta_DSM11863.CDS.1714_CDS) and (Eggerthella_lenta_DSM11863.CDS.1713 or Eggerthella_lenta_DSM11863.CDS.1713_CDS)

16. pyruvatethiamin diphosphate acetaldehydetransferase
   proton + pyruvate + Thiamine diphosphate → carbon dioxide + Hydroxy ethyl Thiamin diphosphate  (cytosol)
   Genes: (Eggerthella_lenta_DSM11863.CDS.1713_CDS or Eggerthella_lenta_DSM11863.CDS.1713) and (Eggerthella_lenta_DSM11863.CDS.1714_CDS or Eggerthella_lenta_DSM11863.CDS.1714)

17. 2-Acetolactate pyruvate-lyase (carboxylating), EC 2.2.1.6
   (S)-2-Acetolactate + Thiamine diphosphate ⇌ Hydroxy ethyl Thiamin diphosphate + pyruvate  (cytosol)
   Genes: (Eggerthella_lenta_DSM11863.CDS.1713_CDS or Eggerthella_lenta_DSM11863.CDS.1713) and (Eggerthella_lenta_DSM11863.CDS.1714_CDS or Eggerthella_lenta_DSM11863.CDS.1714)

18. 3-isopropylmalate dehydrogenase (EC 1.1.1.85)
   3-Carboxy-2-hydroxy-4-methylpentanoate + Nicotinamide adenine dinucleotide ⇌ 3-Carboxy-4-methyl-2-oxopentanoate + proton + Nicotinamide adenine dinucleotide - reduced  (cytosol)
   Genes: (Eggerthella_lenta_DSM11863.CDS.3218 or Eggerthella_lenta_DSM11863.CDS.3218_CDS) or (Eggerthella_lenta_DSM11863.CDS.3218_CDS or Eggerthella_lenta_DSM11863.CDS.3218)

19. 2-Oxo-4-methyl-3-carboxypentanoate decarboxylation, EC 1.1.1.85
   3-Carboxy-4-methyl-2-oxopentanoate + proton → 4-methyl-2-oxopentanoate + carbon dioxide  (cytosol)
   Genes: Eggerthella_lenta_DSM11863.CDS.3218_CDS or Eggerthella_lenta_DSM11863.CDS.3218

20. 3-isopropylmalate dehydratase, EC 4.2.1.33
   3-Carboxy-2-hydroxy-4-methylpentanoate ⇌ 2-Isopropylmaleate + Water  (cytosol)
   Genes: (Eggerthella_lenta_DSM11863.CDS.3217_CDS or Eggerthella_lenta_DSM11863.CDS.3217) or (Eggerthella_lenta_DSM11863.CDS.3216 or Eggerthella_lenta_DSM11863.CDS.3216_CDS) or ((Eggerthella_lenta_DSM11863.CDS.3217_CDS or Eggerthella_lenta_DSM11863.CDS.3217) and (Eggerthella_lenta_DSM11863.CDS.3216 or Eggerthella_lenta_DSM11863.CDS.3216_CDS))

21. 2-isopropylmalate hydratase, EC 4.2.1.33
   2-Isopropylmaleate + Water ⇌ 3-Carboxy-3-hydroxy-4-methylpentanoate  (cytosol)
   Genes: (Eggerthella_lenta_DSM11863.CDS.3217_CDS or Eggerthella_lenta_DSM11863.CDS.3217) or (Eggerthella_lenta_DSM11863.CDS.3216 or Eggerthella_lenta_DSM11863.CDS.3216_CDS) or ((Eggerthella_lenta_DSM11863.CDS.3216 or Eggerthella_lenta_DSM11863.CDS.3216_CDS) and (Eggerthella_lenta_DSM11863.CDS.3217_CDS or Eggerthella_lenta_DSM11863.CDS.3217))

22. ketol-acid reductoisomerase (2,3-dihydroxy-3-methylbutanoate), EC 1.1.1.383, 1.1.1.86
   (R)-2,3-Dihydroxy-3-methylbutanoate + Nicotinamide adenine dinucleotide phosphate ⇌ (S)-2-Acetolactate + proton + Nicotinamide adenine dinucleotide phosphate - reduced  (cytosol)
   Genes: (Eggerthella_lenta_DSM11863.CDS.1715 or Eggerthella_lenta_DSM11863.CDS.1715_CDS) or (Eggerthella_lenta_DSM11863.CDS.1715 or Eggerthella_lenta_DSM11863.CDS.1715_CDS)

23. (S)-2-Acetolactate isomerase
   (S)-2-Acetolactate ⇌ 2-Oxo-3-hydroxyisovalerate  (cytosol)
   Genes: Eggerthella_lenta_DSM11863.CDS.1715 or Eggerthella_lenta_DSM11863.CDS.1715_CDS

24. ketol-acid reductoisomerase (2,3-dihydroxy-3-methylbutanoate)
   (R)-2,3-Dihydroxy-3-methylbutanoate + Nicotinamide adenine dinucleotide phosphate ⇌ 2-Oxo-3-hydroxyisovalerate + proton + Nicotinamide adenine dinucleotide phosphate - reduced  (cytosol)
   Genes: (Eggerthella_lenta_DSM11863.CDS.1715_CDS or Eggerthella_lenta_DSM11863.CDS.1715) or (Eggerthella_lenta_DSM11863.CDS.1715 or Eggerthella_lenta_DSM11863.CDS.1715_CDS)

25. (2R,3S)-2-methylmalyl-CoA hydro-lyase (2-methylfumaryl-CoA-forming)
   L-erythro-3-Methylmalyl-CoA ⇌ Water + proton + Mesaconyl-CoA  (cytosol)
   Genes: Eggerthella_lenta_DSM11863.CDS.1755_CDS or Eggerthella_lenta_DSM11863.CDS.2410 or Eggerthella_lenta_DSM11863.CDS.2410_CDS or Eggerthella_lenta_DSM11863.CDS.1755

Subsystem: Valine, leucine, and isoleucine metabolism